SRR9219909.asm1 (Gibbons-Lab/2021_microbiome_course_data): Glyoxylate Metabolism
Organism: an organism or community that the file does not name
4 reactions and 3 genes.
The model file names no subsystems; reactions are grouped by the subsystem or pathway that their identifiers have in BiGG, VMH, KEGG or MetaCyc, so a group may be only a fragment of its pathway.

1. Dehydroglycine Hydratase (DHGLYH)
   Dehydroglycine + H2O + H+ → Glyoxylate + Ammonium  (cytosol)
   Genes: none (spontaneous)

2. Glyoxalate carboligase (GLXCL), EC 4.1.1.47
   2 Glyoxylate + H+ → 2-Hydroxy-3-oxopropanoate + CO2  (cytosol)
   Genes: k141_78_69

3. Glycolate dehydrogenase (NADP) (GLYCLTDy), EC 1.1.1.79
   Glyoxylate + H+ + NADPH → Glycolate + NADP+  (cytosol)
   Genes: k141_134_135

4. Glycerate kinase (GLYCK), EC 2.7.1.31
   ATP + (R)-Glycerate → 3-Phospho-D-glycerate + ADP + H+  (cytosol)
   Genes: k141_139_231

Genes: k141_78_69, k141_139_231, k141_134_135